One subsystem of C_symbiosum (DriesClose/Validation-PaRMMoSaHN), a genome-scale metabolic model of an organism or community that the file does not name: 3 reactions and 2 genes.

1. ATP:D-ribose 5-phosphotransferase, EC 2.7.1.15
   ATP + D-Ribose => H+ + ADP + ribose-5-phosphate  (cytosol)
   Genes: NOEMGP_01020

2. Deoxyribokinase, EC 2.7.1.15
   ATP + Thyminose => H+ + ADP + deoxyribose-5-phosphate  (cytosol)
   Genes: NOEMGP_01020

3. D-ribose pyranase, EC 5.4.99.62
   Ribose <=> beta-D-Ribofuranose  (cytosol)
   Genes: NOEMGP_16515

Genes: NOEMGP_01020, NOEMGP_16515

Subsystem: ribose phosphorylation